Generated from BioCyc Pathway/Genome Database (bernardnguyen/RetSynth): butachlor degradation
Organism: an organism or community that the file does not name
4 reactions and 1 gene.

1. RXN-17538, EC 3.1.3.-
   butachlor + H2O => 2-chloro-N-(2,6-diethylphenyl)-N-hydroxymethylacetamide + butan-1-ol  (CCO-CYTOSOL)
   Genes: G-44486

2. RXN-17546
   2-chloro-N-(2,6-diethylphenyl)-N-hydroxymethylacetamide + a reduced electron acceptor => 2-chloro-N-(2,6-diethylphenyl)-N-methylacetamide + H2O + an oxidized electron acceptor  (CCO-CYTOSOL)

3. RXN-17539, EC 3.1.3.-
   2-chloro-N-(2,6-diethylphenyl)-N-methylacetamide + H2O => 2-chloro-N-(2,6-diethylphenyl)-acetamide + methanol  (CCO-CYTOSOL)

4. RXN-17540, EC 3.5.1.-
   2-chloro-N-(2,6-diethylphenyl)-acetamide + H2O => 2,6-diethylaniline + chloroacetate + H+  (CCO-CYTOSOL)